Stanieria-Cyanosphaera (paromita98/RECONSTRUCTION-OF-GENOME-SCALE-METABOLIC-MODEL): NAD phosphorylation and transhydrogenation
Organism: Stanieria cyanosphaera
8 reactions and 3 genes.

reaction | equation | compartment | EC | gene rule | PMID
ATP:NAD+ 2'-phosphotransferase | ATP + NAD => H+ + ADP + NADP | cytosol | 2.7.1.23 | NC_019748_1_163150_164061 or NC_019748_1_3612666_3611755 | -
NAD(P) transhydrogenase (periplasm) | NADH [cytosol] + NADP [cytosol] + 2 H+ [extracellular space] => 2 H+ [cytosol] + NAD [cytosol] + NADPH [cytosol] | several | 7.1.1.1, 1.6.1.5 | NC_019748_1_412497_415508 | -
NAD kinase (GTP) | NAD + GTP => H+ + NADP + GDP | cytosol | 2.7.1.23 | NC_019748_1_163150_164061 or NC_019748_1_3612666_3611755 | -
NAD kinase (dATP) | NAD + dATP => H+ + NADP + dADP | cytosol | 2.7.1.23 | NC_019748_1_163150_164061 or NC_019748_1_3612666_3611755 | -
NAD kinase (dGTP) | NAD + dGTP => H+ + NADP + dGDP | cytosol | 2.7.1.23 | NC_019748_1_163150_164061 or NC_019748_1_3612666_3611755 | -
NAD kinase (dCTP) | NAD + dCTP => H+ + NADP + dCDP | cytosol | 2.7.1.23 | NC_019748_1_163150_164061 or NC_019748_1_3612666_3611755 | -
NAD kinase (dTTP) | NAD + TTP => H+ + NADP + dTDP | cytosol | 2.7.1.23 | NC_019748_1_163150_164061 or NC_019748_1_3612666_3611755 | -
TRANS-RXN0-277.cp | NADH [cytosol] + NADP [cytosol] + H+ [extracellular space] => H+ [cytosol] + NAD [cytosol] + NADPH [cytosol] | several | 7.1.1.1, 1.6.1.5 | NC_019748_1_412497_415508 | -